673.18 (emmamglass/ProbioticsAndWomensHealth): Nitrogen metabolism
Organism: Grimontia hollisae
8 reactions and 19 genes.
The model file names no subsystems; reactions are grouped by the subsystem or pathway that their identifiers have in BiGG, VMH, KEGG or MetaCyc, so a group may be only a fragment of its pathway.
Gene identifiers with a prefix, such as gho:AL542_16060, appear to be sequence matches in KEGG and can belong to other species.

- Ethylnitronate + O2 + H+ + FMNH2 <=> Acetaldehyde + H2O + FMN + Nitrite in the cytosol. ethylnitronate:oxygen 2-oxidoreductase (nitrite-forming) (EC 1.13.12.16), encoded by gho:AL542_16060 or bao:BAMF_2926.
- 6 Cytochrome c3+ + 2 H2O + NH3 <=> Nitrite + 6 Cytochrome c2+ + 7 H+ in the cytosol. ammonia:ferricytochrome-c oxidoreductase (EC 1.7.2.2), encoded by sed:SeD_A4675 or prag:EKN56_20175 or dds:Ddes_0082 or dpr:Despr_1978 or cis:CINS_0987 or cjl:PJ17_07175.
- 3 NADH + 4 H+ + Nitrite => NH4OH + H2O + 3 NAD in the cytosol. ammonium-hydroxide:NADP+ oxidoreductase (EC 1.7.1.4), encoded by esh:C1N69_12800 or aprs:BI364_15200 or drt:Dret_1495 or sky:D0C37_31100.
- H+ + Nitrite + Cytochrome c2+ <=> NO + H2O + Cytochrome c3+ in the cytosol. Nitrite Reductase (No-Forming) (EC 1.7.2.1), encoded by put:PT7_3282.
- Oxidized azurin + H2O + NO <=> Reduced azurin + H+ + Nitrite in the cytosol. Nitric-Oxide:Oxidized Azurin Oxidoreductase (EC 1.7.2.1), encoded by put:PT7_3282.
- Carbamate + ATP <=> ADP + Carbamoylphosphate in the cytosol. ATP:carbamate phosphotransferase (EC 2.7.2.2), encoded by gho:AL542_12540 or gho:AL542_12545 or haxi:HAALTHF_04080n.
- R-CN + 2 H2O <=> NH3 + Carboxylic acid in the cytosol. Nitrile aminohydrolase (EC 3.5.5.1, 3.5.5.2, 3.5.5.5), encoded by amc:MADE_1001325.
- N2 + 16 H2O + 16 ATP + 8 Reducedferredoxin <=> 16 ADP + 16 Phosphate + 2 NH3 + 6 H+ + 8 Oxidizedferredoxin + H2 in the cytosol. reduced ferredoxin:dinitrogen oxidoreductase (ATP-hydrolysing) (EC 1.18.6.1), encoded by mvn:Mevan_1152 or mka:MK1416.